One subsystem of AGORA2 Staphylococcus aureus ST228 10497, a genome-scale metabolic model of Staphylococcus aureus ST228 10497, version 2.01: 11 reactions and 11 genes.

- N6-(1,2-Dicarboxyethyl)-AMP <=> AMP + Fumarate in the cytosol. adenylsuccinate lyase (EC 4.3.2.2), encoded by Staphylococcus_aureus_ST228_10497__.RAST.CDS.1780.
- (S)-2-[5-Amino-1-(5-phospho-D-ribosyl)imidazole-4-carboxamido]succinate <=> 5-Amino-1-(5-Phospho-D-ribosyl)imidazole-4-carboxamide + Fumarate in the cytosol. adenylosuccinate lyase (EC 4.3.2.2), encoded by Staphylococcus_aureus_ST228_10497__.RAST.CDS.1780.
- 10-Formyltetrahydrofolate + 5-Amino-1-(5-Phospho-D-ribosyl)imidazole-4-carboxamide <=> 5-Formamido-1-(5-phospho-D-ribosyl)imidazole-4-carboxamide + 5,6,7,8-Tetrahydrofolate in the cytosol. Phosphoribosylaminoimidazolecarboxamide Formyltransferase (EC 2.1.2.3), encoded by 1075077.3.938_12.peg.
- Water + IMP <=> 5-Formamido-1-(5-phospho-D-ribosyl)imidazole-4-carboxamide in the cytosol. IMP Cyclohydrolase (EC 2.1.2.3, 3.5.4.10), encoded by 1075077.3.938_12.peg.
- L-glutamine + Water + 5-Phospho-alpha-D-ribose 1-diphosphate => L-glutamate + Diphosphate + 5-Phospho-beta-D-ribosylamine in the cytosol. Glutamine Phosphoribosyldiphosphate Amidotransferase (EC 2.4.2.14), encoded by 1075077.3.935.peg.
- ATP + Glycine + 5-Phospho-beta-D-ribosylamine => ADP + N1-(5-Phospho-D-ribosyl)glycinamide + proton + hydrogenphosphate in the cytosol. phosphoribosylglycinamide synthetase (EC 6.3.4.13), encoded by 1075077.3.939.peg.
- 10-Formyltetrahydrofolate + N1-(5-Phospho-D-ribosyl)glycinamide => N2-Formyl-N1-(5-phospho-D-ribosyl)glycinamide + proton + 5,6,7,8-Tetrahydrofolate in the cytosol. phosphoribosylglycinamide formyltransferase, irreversible (EC 2.1.2.2), encoded by 1075077.3.937_3.peg.
- ATP + N2-Formyl-N1-(5-phospho-D-ribosyl)glycinamide + L-glutamine + Water => ADP + 2-(Formamido)-N1-(5-phospho-D-ribosyl)acetamidine + L-glutamate + proton + hydrogenphosphate in the cytosol. Phosphoribosylformylglycinamidine Synthase (EC 6.3.5.3), encoded by 1075077.3.932_7.peg or 1075077.3.933_6.peg or 1075077.3.934_5.peg.
- ATP + 2-(Formamido)-N1-(5-phospho-D-ribosyl)acetamidine => ADP + 5-amino-1-(5-phospho-D-ribosyl)imidazole + 2 proton + hydrogenphosphate in the cytosol. phosphoribosylaminoimidazole synthase (EC 6.3.3.1), encoded by 1075077.3.936_8.peg.
- 5-amino-1-(5-phospho-D-ribosyl)imidazole + ATP + Bicarbonate => 5-amino-1-(5-phospho-D-ribosyl)imidazole-4-carboxylate + ADP + proton + hydrogenphosphate in the cytosol. Phosphoribosylaminoimidazole carboxylase (EC 4.1.1.21), encoded by 1075077.3.930_15.peg.
- 5-amino-1-(5-phospho-D-ribosyl)imidazole-4-carboxylate + L-aspartate + ATP => (S)-2-[5-Amino-1-(5-phospho-D-ribosyl)imidazole-4-carboxamido]succinate + ADP + proton + hydrogenphosphate in the cytosol. phosphoribosylaminoimidazolesuccinocarboxamide synthase (EC 6.3.2.6), encoded by 1075077.3.931_10.peg.

Subsystem: Purine synthesis